L-glutamate degradation II in an organism or community that the file does not name
Subsystem of 374_genome (pavan-kumar-s/community_modelling), a genome-scale metabolic model of an organism or community that the file does not name. It holds 7 reactions and 2 genes.

reaction | equation | compartment | EC | gene rule | PMID
rxn00260_c0: L-Aspartate:2-oxoglutarate aminotransferase | 2-Oxoglutarate + L-Aspartate <-> L-Glutamate + Oxaloacetate | cytosol | 2.6.1.1 | NODE_1_327083_328207 | -
rxn00493_c0: L-Phenylalanine:2-oxoglutarate aminotransferase | 2-Oxoglutarate + L-Phenylalanine <-> L-Glutamate + Phenylpyruvate | cytosol | 2.6.1.57 | NODE_1_327083_328207 or NODE_2_317355_316198 | -
rxn00527_c0: L-Tyrosine:2-oxoglutarate aminotransferase | 2-Oxoglutarate + L-Tyrosine <-> L-Glutamate + p-hydroxyphenylpyruvate | cytosol | 2.6.1.57 | NODE_1_327083_328207 or NODE_2_317355_316198 | -
rxn00647_c0: L-Cysteine:2-oxoglutarate aminotransferase | 2-Oxoglutarate + L-Cysteine <-> L-Glutamate + Mercaptopyruvate | cytosol | 2.6.1.1 | NODE_1_327083_328207 | -
rxn01757_c0: L-Cysteate:2-oxoglutarate aminotransferase | 2-Oxoglutarate + L-Cysteate <-> L-Glutamate + 3-Sulfopyruvate | cytosol | 2.6.1.1 | NODE_1_327083_328207 | -
rxn01906_c0: 3-Sulfino-L-alanine:2-oxoglutarate aminotransferase | 2-Oxoglutarate + 3-Sulfinoalanine <-> L-Glutamate + 3-Sulfinopyruvate | cytosol | 2.6.1.1 | NODE_1_327083_328207 | -
rxn15507_c0: L-erythro-4-Hydroxyglutamate:2-oxoglutarate aminotransferase | 2-Oxoglutarate + (2S,4R)-2-amino-4-hydroxypentanedioate <-> L-Glutamate + (2R)-2-hydroxy-4-oxopentanedioate | cytosol | 2.6.1.1 | NODE_1_327083_328207 | -

Genes: NODE_1_327083_328207, NODE_2_317355_316198